Alanine and aspartate metabolism in Escherichia coli PA32
Subsystem of AGORA2 Escherichia coli PA32, a genome-scale metabolic model of Escherichia coli PA32, version 2.01. It holds 10 reactions and 12 genes.

reaction | equation | compartment | EC | gene rule | PMID
Alanine Racemase | L-alanine <=> D-alanine | cytosol | 5.1.1.1 | 1005503.3.1682.peg or 1005503.3.4897.peg | -
D-alanine--D-alanine ligase (EC 6.3.2.4) | 2 D-alanine + ATP => ADP + D-Alanyl-D-alanine + H+ + phosphate | cytosol | 6.3.2.4 | - | -
D-Amino acid dehydrogenase | D-alanine + FAD + H2O => FADH2 + Ammonium + Pyruvate | cytosol | 1.4.99.1 | ECPA32_RS16925 | -
Argininosuccinate Lyase | N(omega)-(L-Arginino)succinate <=> L-arginine + Fumarate | cytosol | 4.3.2.1 | 1005503.3.1611_25.peg or 1005503.3.4806_26.peg | -
Argininosuccinate Synthase | L-aspartate + ATP + L-citrulline => AMP + N(omega)-(L-Arginino)succinate + H+ + Diphosphate | cytosol | 6.3.4.5 | 1005503.3.3951_23.peg | -
Asparagine Synthase (Glutamine-Hydrolysing) | L-aspartate + ATP + L-glutamine + H2O => AMP + L-asparagine + L-glutamate + H+ + Diphosphate | cytosol | 6.3.5.4 | 1005503.3.825_11.peg | -
L-Asparagine Amidohydrolase / Cyanoamino Acid Metabolism / Nitrogen Metabolism Ec:3.5.1.1 Ec:3.5.1.38 | L-asparagine + H2O => L-aspartate + Ammonium | cytosol | 3.5.1.38 | 1005503.3.2365_16.peg or 1005503.3.3735_15.peg | -
asparagine synthetase | L-aspartate + ATP + Ammonium => AMP + L-asparagine + H+ + Diphosphate | cytosol | 6.3.1.1 | 1005503.3.4592.peg | -
L-aspartase | L-aspartate => Fumarate + Ammonium | cytosol | 4.3.1.1 | ECPA32_RS01210 | -
Aspartate Transaminase | 2-Oxoglutarate + L-aspartate <=> L-glutamate + Oxaloacetate | cytosol | 2.6.1.1 | 1005503.3.1138.peg | -